# Cardiolipin Biosynthesis CL(a-13:0/i-20:0/i-24:0/i-16:0)[rac] (SMP0478080)

Organism: Homo sapiens
Category: Metabolite Pathway / Metabolic

## Description
Cardiolipin (CL) is an important component of the inner mitochondrial membrane where it constitutes about 20% of the total lipid composition. It is essential for the optimal function of numerous enzymes that are involved in mitochondrial energy metabolism (Wikipedia). Cardiolipin biosynthesis occurs mainly in the mitochondria, but there also exists an alternative synthesis route for CDP-diacylglycerol that takes place in the endoplasmic reticulum. This second route may supplement this pathway. All membrane-localized enzymes are coloured dark green in the image. First, dihydroxyacetone phosphate (or glycerone phosphate) from glycolysis is used by the cytosolic enzyme glycerol-3-phosphate dehydrogenase [NAD(+)] to synthesize sn-glycerol 3-phosphate. Second, the mitochondrial outer membrane enzyme glycerol-3-phosphate acyltransferase esterifies an acyl-group to the sn-1 position of sn-glycerol 3-phosphate to form 1-acyl-sn-glycerol 3-phosphate (lysophosphatidic acid or LPA). Third, the enzyme 1-acyl-sn-glycerol-3-phosphate acyltransferase converts LPA into phosphatidic acid (PA or 1,2-diacyl-sn-glycerol 3-phosphate) by esterifying an acyl-group to the sn-2 position of the glycerol backbone. PA is then transferred to the inner mitochondrial membrane to continue cardiolipin synthesis. Fourth, magnesium-dependent phosphatidate cytidylyltransferase catalyzes the conversion of PA into CDP-diacylglycerol. Fifth, CDP-diacylglycerol--glycerol-3-phosphate 3-phosphatidyltransferase synthesizes phosphatidylglycerophosphate (PGP). Sixth, phosphatidylglycerophosphatase and protein-tyrosine phosphatase dephosphorylates PGP to form phosphatidylglycerol (PG). Last, cardiolipin synthase catalyzes the synthesis of cardiolipin by transferring a phosphatidyl group from a second CDP-diacylglycerol to PG. It requires a divalent metal cation cofactor.

## Reactions among these elements
1. Dihydroxyacetone phosphate + NADH => Glycerol 3-phosphate + NAD; catalysed by Glycerol-3-phosphate dehydrogenase [NAD(+)], cytoplasmic (GPD1)
2. Anteisotridecanoyl-CoA + Glycerol 3-phosphate => Coenzyme A + LysoPA(a-13:0/0:0); catalysed by Glycerol-3-phosphate acyltransferase (GPAM)
3. LysoPA(a-13:0/0:0) + Isoeicosanoyl-CoA => PA(a-13:0/i-20:0) + Coenzyme A; catalysed by 1-Acyl-sn-glycerol-3-phosphate acyltransferase epsilon (AGPAT5)
4. Cytidine triphosphate + PA(a-13:0/i-20:0) => Pyrophosphate + CDP-DG(a-13:0/i-20:0); catalysed by Phosphatidate cytidylyltransferase 2 (CDS2)
5. CDP-DG(a-13:0/i-20:0) + Glycerol 3-phosphate => PGP(a-13:0/i-20:0) + Cytidine monophosphate; catalysed by CDP-diacylglycerol--glycerol-3-phosphate 3-phosphatidyltransferase, mitochondrial (PGS1)

## Proteins
Glycerol-3-phosphate dehydrogenase [NAD(+)], cytoplasmic (GPD1, P21695); 1-Acyl-sn-glycerol-3-phosphate acyltransferase epsilon (AGPAT5, Q9NUQ2); Phosphatidate cytidylyltransferase 2 (CDS2, O95674); CDP-diacylglycerol--glycerol-3-phosphate 3-phosphatidyltransferase, mitochondrial (PGS1, Q32NB8); Phosphatidylglycerophosphatase and protein-tyrosine phosphatase 1 (PTPMT1, Q8WUK0); Cardiolipin synthase (CRLS1, Q9UJA2); Glycerol-3-phosphate acyltransferase

## Genes in the diagram
GPAM

## Metabolites
Anteisotridecanoyl-CoA; CDP-DG(a-13:0/i-20:0); CDP-DG(i-24:0/i-16:0); Coenzyme A; Cytidine monophosphate; Cytidine triphosphate; Dihydroxyacetone phosphate; Glycerol 3-phosphate; Hydrogen Ion; Isoeicosanoyl-CoA; LysoPA(a-13:0/0:0); NAD; NADH; PA(a-13:0/i-20:0); PG(16:0/16:0); PGP(a-13:0/i-20:0); Phosphate; Pyrophosphate; Water

## References
PMID 16678169, PMID 21173190, PMID 22409430, PMID 24549054, PMID 7772607, PMID 14702039, PMID 17974005